Anthocyanin biosynthesis in Lactobacillus johnsonii FI9785
Subsystem of Lactobacillus johnsonii FI9785 (Tjmoutinho/Lactobacillus), a genome-scale metabolic model of Lactobacillus johnsonii FI9785. It holds 6 reactions and 1 gene.
The model file names no subsystems; reactions are grouped by the subsystem or pathway that their identifiers have in BiGG, VMH, KEGG or MetaCyc, so a group may be only a fragment of its pathway.

- 4-Coumaroyl-CoA + Pelargonin <=> CoA + Pelargonidin 3-O-beta-D-glucoside 5-O-(6-coumaroyl-beta-D-glucoside) in the cytosol. hydroxycinnamoyl-CoA:anthocyanidin 3,5-diglucoside 5-O-glucoside-6'''-O-hydroxycinnamoyltransferase (EC 2.3.1.153), encoded by 633699_._4_._peg_._222.
- Caffeoyl-CoA + Cyanin <=> CoA + Cyanidin 3-glucoside 5-caffeoylglucoside in the cytosol. hydroxycinnamoyl-CoA:anthocyanidin 3,5-diglucoside 5-O-glucoside-6'''-O-hydroxycinnamoyltransferase (EC 2.3.1.153), encoded by 633699_._4_._peg_._222.
- Caffeoyl-CoA + Delphin <=> CoA + Delphinidin 3-glucoside 5-caffoyl-glucoside in the cytosol. hydroxycinnamoyl-CoA:anthocyanidin 3,5-diglucoside 5-O-glucoside-6'''-O-hydroxycinnamoyltransferase (EC 2.3.1.153), encoded by 633699_._4_._peg_._222.
- 4-Coumaroyl-CoA + Delphin <=> CoA + Delphinidin 3-O-beta-D-glucoside 5-O-(6-coumaroyl-beta-D-glucoside) in the cytosol. hydroxycinnamoyl-CoA:anthocyanidin 3,5-diglucoside 5-O-glucoside-6'''-O-hydroxycinnamoyltransferase (EC 2.3.1.153), encoded by 633699_._4_._peg_._222.
- Caffeoyl-CoA + Pelargonin <=> CoA + Pelargonidin 3-glucoside 5-caffeoylglucoside in the cytosol. hydroxycinnamoyl-CoA:anthocyanidin 3,5-diglucoside 5-O-glucoside-6'''-O-hydroxycinnamoyltransferase (EC 2.3.1.153), encoded by 633699_._4_._peg_._222.
- 4-Coumaroyl-CoA + Cyanin <=> CoA + Cyanidin 3-O-beta-D-glucoside 5-O-(6-coumaroyl-beta-D-glucoside) in the cytosol. hydroxycinnamoyl-CoA:anthocyanidin 3,5-diglucoside 5-O-glucoside-6'''-O-hydroxycinnamoyltransferase (EC 2.3.1.153), encoded by 633699_._4_._peg_._222.